# Cardiolipin Biosynthesis CL(20:4(8Z,11Z,14Z,17Z)/20:4(8Z,11Z,14Z,17Z)/20:4(8Z,11Z,14Z,17Z)/20:4(8Z,11Z,14Z,17Z)) (SMP0086725, PW087744)

Organism: Caenorhabditis elegans
Category: Metabolite Pathway / Metabolic

## Description
Cardiolipin (CL) is an important component of the inner mitochondrial membrane where it constitutes about 20% of the total lipid composition. It is essential for the optimal function of numerous enzymes that are involved in mitochondrial energy metabolism (Wikipedia). Cardiolipin biosynthesis occurs mainly in the mitochondria, but there also exists an alternative synthesis route for CDP-diacylglycerol that takes place in the endoplasmic reticulum. This second route may supplement this pathway. All membrane-localized enzymes are coloured dark green in the image. First, dihydroxyacetone phosphate (or glycerone phosphate) from glycolysis is used by the cytosolic enzyme glycerol-3-phosphate dehydrogenase [NAD(+)] to synthesize sn-glycerol 3-phosphate. Second, the mitochondrial outer membrane enzyme glycerol-3-phosphate acyltransferase esterifies an acyl-group to the sn-1 position of sn-glycerol 3-phosphate to form 1-acyl-sn-glycerol 3-phosphate (lysophosphatidic acid or LPA). Third, the enzyme 1-acyl-sn-glycerol-3-phosphate acyltransferase converts LPA into phosphatidic acid (PA or 1,2-diacyl-sn-glycerol 3-phosphate) by esterifying an acyl-group to the sn-2 position of the glycerol backbone. PA is then transferred to the inner mitochondrial membrane to continue cardiolipin synthesis. Fourth, magnesium-dependent phosphatidate cytidylyltransferase catalyzes the conversion of PA into CDP-diacylglycerol. Fifth, CDP-diacylglycerol--glycerol-3-phosphate 3-phosphatidyltransferase synthesizes phosphatidylglycerophosphate (PGP). Sixth, phosphatidylglycerophosphatase and protein-tyrosine phosphatase dephosphorylates PGP to form phosphatidylglycerol (PG). Last, cardiolipin synthase catalyzes the synthesis of cardiolipin by transferring a phosphatidyl group from a second CDP-diacylglycerol to PG.

## Reactions
1. NADH + Dihydroxyacetone phosphate + Hydrogen Ion => NAD + Glycerol 3-phosphate; catalyst: Glycerol-3-phosphate dehydrogenase [NAD(+)], cytoplasmic (gpdh-2)
2. Eicosatetraenoyl-CoA + Glycerol 3-phosphate => Coenzyme A + LPA(20:4(8Z,11Z,14Z,17Z)/0:0); catalyst: Probable glycerol-3-phosphate acyltransferase, mitochondrial (acl-6)
3. LPA(20:4(8Z,11Z,14Z,17Z)/0:0) + Eicosatetraenoyl-CoA => Coenzyme A + PA(20:4(8Z,11Z,14Z,17Z)/20:4(8Z,11Z,14Z,17Z)); catalyst: Putative 1-acyl-sn-glycerol-3-phosphate acyltransferase acl-1 (acl-1)
4. Transport: PA(20:4(8Z,11Z,14Z,17Z)/20:4(8Z,11Z,14Z,17Z)) [Mitochondrial Outer Membrane] => PA(20:4(8Z,11Z,14Z,17Z)/20:4(8Z,11Z,14Z,17Z)) [Mitochondrial Inner Membrane]
5. Cytidine triphosphate + PA(20:4(8Z,11Z,14Z,17Z)/20:4(8Z,11Z,14Z,17Z)) => Pyrophosphate + CDP-DG(20:4(8Z,11Z,14Z,17Z)/20:4(8Z,11Z,14Z,17Z)); catalyst: Phosphatidate cytidylyltransferase (cdgs-1); EC 2.7.7.41
6. CDP-DG(20:4(8Z,11Z,14Z,17Z)/20:4(8Z,11Z,14Z,17Z)) + Glycerol 3-phosphate => Cytidine monophosphate + PGP(20:4(8Z,11Z,14Z,17Z)/20:4(8Z,11Z,14Z,17Z)); catalyst: CDP-diacylglycerol--glycerol-3-phosphate 3-phosphatidyltransferase (pgs-1); EC 2.7.8.5
7. Water + PGP(20:4(8Z,11Z,14Z,17Z)/20:4(8Z,11Z,14Z,17Z)) => PG(20:4(8Z,11Z,14Z,17Z)/20:4(8Z,11Z,14Z,17Z)) + Phosphate; catalyst: Uncharacterized protein (F13D11.3)
8. CDP-DG(20:4(8Z,11Z,14Z,17Z)/20:4(8Z,11Z,14Z,17Z)) + PG(20:4(8Z,11Z,14Z,17Z)/20:4(8Z,11Z,14Z,17Z)) => CL(20:4(8Z,11Z,14Z,17Z)/20:4(8Z,11Z,14Z,17Z)/20:4(8Z,11Z,14Z,17Z)/20:4(8Z,11Z,14Z,17Z)) + Cytidine monophosphate; catalyst: Probable cardiolipin synthase (CMP-forming) (crls-1)

## Linked pathways
Glycolysis via Dihydroxyacetone phosphate

## Proteins
Probable glycerol-3-phosphate dehydrogenase 2 (gpdh-2, P34517); Probable cardiolipin synthase (CMP-forming) (crls-1, O01916); Uncharacterized protein (F13D11.3, Q19388); CDP-diacylglycerol--glycerol-3-phosphate 3-phosphatidyltransferase (pgs-1, Q9BL79); Phosphatidate cytidylyltransferase (cdgs-1, P53439); Putative 1-acyl-sn-glycerol-3-phosphate acyltransferase acl-1 (acl-1, Q93841); Probable glycerol-3-phosphate acyltransferase, mitochondrial (acl-6, Q22949)

## Metabolites
CDP-DG(20:4(8Z,11Z,14Z,17Z)/20:4(8Z,11Z,14Z,17Z)); CL(20:4(8Z,11Z,14Z,17Z)/20:4(8Z,11Z,14Z,17Z)/20:4(8Z,11Z,14Z,17Z)/20:4(8Z,11Z,14Z,17Z)); Coenzyme A; Cytidine monophosphate; Cytidine triphosphate; Dihydroxyacetone phosphate; Eicosatetraenoyl-CoA; Glycerol 3-phosphate; Hydrogen Ion; LPA(20:4(8Z,11Z,14Z,17Z)/0:0); NAD; NADH; PA(20:4(8Z,11Z,14Z,17Z)/20:4(8Z,11Z,14Z,17Z)); PG(20:4(8Z,11Z,14Z,17Z)/20:4(8Z,11Z,14Z,17Z)); PGP(20:4(8Z,11Z,14Z,17Z)/20:4(8Z,11Z,14Z,17Z)); Phosphate; Pyrophosphate; Water

## References
PMID 22409430, PMID 28978773, PMID 26121959, PMID 7906398, PMID 9851916, PMID 24449268